SRR9275023.asm1 (Gibbons-Lab/2021_microbiome_course_data): Xenobiotic tolerance
Organism: an organism or community that the file does not name
10 reactions and 1 gene.
The model file names no subsystems; reactions are grouped by the subsystem or pathway that their identifiers have in BiGG, VMH, KEGG or MetaCyc, so a group may be only a fragment of its pathway.

- H+ + 2 Nicotinamide adenine dinucleotide phosphate - reduced + 2 4 6 Trinitrotoluene => 4 Hydroxylamino 2 6 dinitrotoluene + H2O + 2 Nicotinamide adenine dinucleotide phosphate in the cytosol. TNT nitroreductase 4 Hydroxylamino 2 6 dinitrotoluene, encoded by k141_20_25.
- 4 Hydroxylamino 2 6 dinitrotoluene + 2 4 6 trinitrotoluene Meisenheimer dihydride complex => N N bis 3 5 dinitrotolyl amine + H2O + Nitrite in the cytosol. 2 4 6 dinitrotoluene meisenheimer dihydrideTNT derived hydroxylamines condensation, spontaneous (no gene).
- N N bis 3 5 dinitrotolyl amine [cytosol] + H+ [periplasm] => N N bis 3 5 dinitrotolyl amine [extracellular space] + H+ [cytosol]. N N bis 3 5 dinitrotolyl  amine extrusion pump, no gene assigned.
- H+ + 2 Nicotinamide adenine dinucleotide - reduced + 2 4 6 Trinitrotoluene => 4 Hydroxylamino 2 6 dinitrotoluene + H2O + 2 Nicotinamide adenine dinucleotide in the cytosol. TNT nitroreductase 4 Hydroxylamino 2 6 dinitrotoluene, encoded by k141_20_25.
- H+ + 2 Nicotinamide adenine dinucleotide phosphate - reduced + 2 4 6 Trinitrotoluene => 2 Hydroxylamino 4 6 dinitrotoluene + H2O + 2 Nicotinamide adenine dinucleotide phosphate in the cytosol. TNT nitroreductase 2 Hydroxylamino 4 6 dinitrotoluene, encoded by k141_20_25.
- 2 Hydroxylamino 4 6 dinitrotoluene + 2 4 6 trinitrotoluene Meisenheimer dihydride complex => N 2 methyl 3 5 dinitrophenyl 4 methyl 3 5 dinitroaniline + H2O + Nitrite in the cytosol. 2 4 6 dinitrotoluene meisenheimer dihydrideTNT derived hydroxylamines condensation, spontaneous (no gene).
- N 2 methyl 3 5 dinitrophenyl 4 methyl 3 5 dinitroaniline [cytosol] + H+ [periplasm] => N 2 methyl 3 5 dinitrophenyl 4 methyl 3 5 dinitroaniline [extracellular space] + H+ [cytosol]. N  2 methyl 3 5 dinitrophenyl  4 methyl 3 5 dinitroaniline extrusion pump, no gene assigned.
- H+ + 2 Nicotinamide adenine dinucleotide - reduced + 2 4 6 Trinitrotoluene => 2 Hydroxylamino 4 6 dinitrotoluene + H2O + 2 Nicotinamide adenine dinucleotide in the cytosol. TNT nitroreductase 2 Hydroxylamino 4 6 dinitrotoluene, encoded by k141_20_25.
- H+ + Nicotinamide adenine dinucleotide phosphate - reduced + 2 2 4 6 Trinitrotoluene => Nicotinamide adenine dinucleotide phosphate + 2 2 4 6 Trinitrotoluene Meisenheimer monohydride complex in the cytosol. TNT nitroreductase Meisenheimer monohydride complex forming, no gene assigned.
- H+ + Nicotinamide adenine dinucleotide phosphate - reduced + 2 2 4 6 Trinitrotoluene Meisenheimer monohydride complex => Nicotinamide adenine dinucleotide phosphate + 2 2 4 6 trinitrotoluene Meisenheimer dihydride complex in the cytosol. TNT nitroreductase Meisenheimer dihydride complex forming, no gene assigned.